One subsystem of Clostridium bartlettii DSM 16795 (cgj-tang/MAMBO_MCMC_run), a genome-scale metabolic model of Intestinibacter bartlettii DSM 16795: 60 reactions and 28 genes.
The model file names no subsystems; reactions are grouped by the subsystem or pathway that their identifiers have in BiGG, VMH, KEGG or MetaCyc, so a group may be only a fragment of its pathway.

1. adenylate kinase, EC 2.7.4.3
   AMP + ATP <=> 2 ADP  (cytosol)
   Genes: 445973.7.peg.113 [g41]

2. adentylate kinase (GTP), EC 2.7.4.3
   AMP + GTP <=> ADP + GDP  (cytosol)
   Genes: 445973.7.peg.113 [g41]

3. ADPribose diphosphatase, EC 3.6.1.13
   ADPribose + H2O => AMP + 2 H+ + alpha-D-Ribose 5-phosphate  (cytosol)
   Genes: 0000000.0.peg.1925 [g54] or 0000000.0.peg.2118 [g55]

4. cytidylate kinase (CMP), EC 2.7.4.14, 2.7.4.25
   ATP + CMP <=> ADP + CDP  (cytosol)
   Genes: 0000000.0.peg.1777 [g176] or 0000000.0.peg.2249 [g177]

5. nucleoside-diphosphate kinase (ATP:CDP), EC 3.6.1.6
   ATP + CDP <=> ADP + CTP  (cytosol)

6. ribonucleoside-triphosphate reductase (CTP), EC 1.17.4.2
   CTP + Reduced thioredoxin => dCTP + H2O + Oxidized thioredoxin  (cytosol)
   Genes: 0000000.0.peg.481 [g510] or 0000000.0.peg.513 [g511]

7. nucleoside-diphosphate kinase (ATP:dCDP), EC 2.7.4.6
   ATP + dCDP <=> ADP + dCTP  (cytosol)

8. ribonucleoside-diphosphate reductase (CDP), EC 1.7.14.1
   CDP + Reduced thioredoxin => dCDP + H2O + Oxidized thioredoxin  (cytosol)
   Genes: 0000000.0.peg.2243 [g508] and 0000000.0.peg.2244 [g509]

9. cytidylate kinase (dCMP), EC 2.7.4.14
   ATP + dCMP <=> ADP + dCDP  (cytosol)
   Genes: 0000000.0.peg.1777 [g176] or 0000000.0.peg.2249 [g177]

10. deoxycytidine deaminase, EC 3.5.4.14
   Deoxycytidine + H2O + H+ => Deoxyuridine + Ammonium  (cytosol)
   Genes: 0000000.0.peg.1513 [g173]

11. deoxyuridine kinase (ATP:Deoxyuridine), EC 2.7.1.21
   ATP + Deoxyuridine => ADP + dUMP + H+  (cytosol)
   Genes: 0000000.0.peg.1752 [g222]

12. 5'-nucleotidase (dUMP), EC 3.1.3.5
   dUMP + H2O => Deoxyuridine + phosphate  (cytosol)
   Genes: 0000000.0.peg.2294 [g422]

13. deoxyuridine phosphorylase, EC 2.4.2.1, 2.4.2.2, 2.4.2.3
   Deoxyuridine + phosphate <=> 2-Deoxy-D-ribose 1-phosphate + uracil  (cytosol)
   Genes: 0000000.0.peg.1744 [g223] or 0000000.0.peg.595 [g224]

14. purine-nucleoside phosphorylase (Deoxyadenosine), EC 3.4.2.1
   2-deoxyadenosine + phosphate <=> 2-Deoxy-D-ribose 1-phosphate + Adenine  (cytosol)
   Genes: 0000000.0.peg.1744 [g223]

15. purine-nucleoside phosphorylase (Deoxyguanosine), EC 3.4.2.1
   Deoxyguanosine + phosphate <=> 2-Deoxy-D-ribose 1-phosphate + Guanine  (cytosol)
   Genes: 0000000.0.peg.1744 [g223]

16. purine-nucleoside phosphorylase (Deoxyinosine), EC 3.4.2.1
   Deoxyinosine + phosphate <=> 2-Deoxy-D-ribose 1-phosphate + Hypoxanthine  (cytosol)
   Genes: 0000000.0.peg.1744 [g223]

17. hypoxanthine phosphoribosyltransferase (Hypoxanthine), EC 2.4.2.8
   Hypoxanthine + 5-Phospho-alpha-D-ribose 1-diphosphate => IMP + Diphosphate  (cytosol)
   Genes: 0000000.0.peg.2707 [g332] or 0000000.0.peg.312 [g333]

18. 5'-nucleotidase (IMP), EC 3.1.3.5
   H2O + IMP => Inosine + phosphate  (cytosol)

19. purine-nucleoside phosphorylase (Inosine), EC 3.4.2.1
   Inosine + phosphate <=> Hypoxanthine + alpha-D-Ribose 1-phosphate  (cytosol)
   Genes: 0000000.0.peg.1744 [g223]

20. purine-nucleoside phosphorylase (Adenosine), EC 3.4.2.1
   Adenosine + phosphate <=> Adenine + alpha-D-Ribose 1-phosphate  (cytosol)
   Genes: 0000000.0.peg.1744 [g223]

21. adenine phosphoribosyltransferase, EC 2.4.2.7
   Adenine + 5-Phospho-alpha-D-ribose 1-diphosphate => AMP + Diphosphate  (cytosol)
   Genes: 0000000.0.peg.1063 [g56]

22. purine-nucleoside phosphorylase (Guanosine), EC 3.4.2.1
   Guanosine + phosphate <=> Guanine + alpha-D-Ribose 1-phosphate  (cytosol)
   Genes: 0000000.0.peg.1744 [g223]

23. guanine deaminase, EC 3.5.4.3
   Guanine + H2O + H+ => Ammonium + Xanthine  (cytosol)
   Genes: 0000000.0.peg.2302 [g331]

24. purine-nucleoside phosphorylase (Xanthosine), EC 3.4.2.1
   phosphate + xanthosine <=> alpha-D-Ribose 1-phosphate + Xanthine  (cytosol)
   Genes: 0000000.0.peg.1744 [g223]

25. pyrimidine-nucleoside phosphorylase (uracil), EC 2.4.2.2
   phosphate + Uridine <=> alpha-D-Ribose 1-phosphate + uracil  (cytosol)
   Genes: 0000000.0.peg.595 [g224]

26. uracil phosphoribosyltransferase, EC 2.4.2.9
   5-Phospho-alpha-D-ribose 1-diphosphate + uracil => Diphosphate + UMP  (cytosol)
   Genes: 0000000.0.peg.1360 [g587] or (0000000.0.peg.1360 [g587] and 0000000.0.peg.2407 [g588])

27. 5'-nucleotidase (UMP), EC 3.1.3.5
   H2O + UMP => phosphate + Uridine  (cytosol)

28. uridine kinase (ATP:Uridine), EC 2.7.1.48
   ATP + Uridine => ADP + H+ + UMP  (cytosol)
   Genes: 0000000.0.peg.1221 [g174] or 0000000.0.peg.260 [g175]

29. UMP kinase, EC 2.7.4.14, 2.7.4.22, 2.7.4.4
   ATP + UMP <=> ADP + UDP  (cytosol)
   Genes: 445973.7.peg.1441 [g584]

30. uridine kinase (GTP:Uridine), EC 2.7.1.48
   GTP + Uridine => GDP + H+ + UMP  (cytosol)
   Genes: 0000000.0.peg.1221 [g174] or 0000000.0.peg.260 [g175]

31. xanthine phosphoribosyltransferase, EC 2.4.2.22, 2.4.2.8
   5-Phospho-alpha-D-ribose 1-diphosphate + Xanthine => Diphosphate + Xanthosine 5'-phosphate  (cytosol)
   Genes: 0000000.0.peg.1986 [g593] or 0000000.0.peg.2707 [g332] or 0000000.0.peg.312 [g333]

32. 5'-nucleotidase (XMP), EC 3.1.3.5
   H2O + Xanthosine 5'-phosphate => phosphate + xanthosine  (cytosol)

33. guanine phosphoribosyltransferase, EC 2.4.2.8
   Guanine + 5-Phospho-alpha-D-ribose 1-diphosphate => GMP + Diphosphate  (cytosol)
   Genes: 0000000.0.peg.2707 [g332] or 0000000.0.peg.312 [g333]

34. guanylate kinase (GMP:ATP), EC 2.7.4.8
   ATP + GMP <=> ADP + GDP  (cytosol)
   Genes: 0000000.0.peg.1342 [g193]

35. 5'-nucleotidase (GMP), EC 3.1.3.5
   GMP + H2O => Guanosine + phosphate  (cytosol)

36. deoxyguanylate kinase (dGMP:ATP), EC 1.14.99.25
   ATP + dGMP <=> ADP + dGDP  (cytosol)
   Genes: 0000000.0.peg.1342 [g193]

37. Nucleoside-diphosphate kinase (ATP:dGDP), EC 2.7.4.6
   ATP + dGDP <=> ADP + dGTP  (cytosol)

38. nucleoside-diphosphate kinase (ATP:GDP), EC 3.4.13.3
   ATP + GDP <=> ADP + GTP  (cytosol)

39. nucleoside-diphosphate kinase (ATP:UDP), EC 3.6.1.6
   ATP + UDP <=> ADP + UTP  (cytosol)

40. ribonucleoside-triphosphate reductase (UTP), EC 1.17.4.2
   Reduced thioredoxin + UTP => dUTP + H2O + Oxidized thioredoxin  (cytosol)
   Genes: 0000000.0.peg.481 [g510] or 0000000.0.peg.513 [g511]

41. dUTP diphosphatase, EC 3.6.1.-, 3.6.1.23, 3.6.1.9
   dUTP + H2O => dUMP + H+ + Diphosphate  (cytosol)
   Genes: 0000000.0.peg.2554 [g225]

42. Nucleoside-diphosphate kinase (ATP:dUDP), EC 2.7.4.6
   ATP + dUDP <=> ADP + dUTP  (cytosol)

43. nicotinate-nucleotide adenylyltransferase, EC 2.7.7.18
   ATP + H+ + Nicotinate D-ribonucleotide => Deamino-NAD+ + Diphosphate  (cytosol)
   Genes: 0000000.0.peg.1367 [g416]

44. 5'-nucleotidase (CMP), EC 3.1.3.5
   CMP + H2O => Cytidine + phosphate  (cytosol)

45. cytidine deaminase, EC 3.5.4.5
   Cytidine + H2O + H+ => Ammonium + Uridine  (cytosol)
   Genes: 0000000.0.peg.1513 [g173]

46. ATPcytidine 5-phosphotransferase, EC 2.7.1.213, 2.7.1.48
   ATP + Cytidine => ADP + CMP + H+  (cytosol)
   Genes: 0000000.0.peg.1221 [g174] or 0000000.0.peg.260 [g175]

47. cytidine kinase (GTP), EC 2.7.1.48
   Cytidine + GTP => CMP + GDP + H+  (cytosol)
   Genes: 0000000.0.peg.1221 [g174] or 0000000.0.peg.260 [g175]

48. 5'-nucleotidase (dAMP), EC 3.1.3.5
   dAMP(2-) + H2O => 2-deoxyadenosine + phosphate  (cytosol)

49. 5'-nucleotidase (AMP), EC 3.1.3.5
   AMP + H2O => Adenosine + phosphate  (cytosol)

50. 5'-nucleotidase (dGMP), EC 3.1.3.5
   dGMP + H2O => Deoxyguanosine + phosphate  (cytosol)

51. ribonucleoside-diphosphate reductase (ADP), EC 1.7.14.1
   ADP + Reduced thioredoxin => dADP + H2O + Oxidized thioredoxin  (cytosol)
   Genes: 0000000.0.peg.2243 [g508] and 0000000.0.peg.2244 [g509]

52. Nucleoside-diphosphate kinase (ATP:dADP), EC 2.7.4.6
   ATP + dADP <=> ADP + dATP  (cytosol)

53. ribonucleoside-diphosphate reductase (GDP), EC 1.7.14.1
   GDP + Reduced thioredoxin => dGDP + H2O + Oxidized thioredoxin  (cytosol)
   Genes: 0000000.0.peg.2243 [g508] and 0000000.0.peg.2244 [g509]

54. ribonucleoside-diphosphate reductase (UDP), EC 1.7.14.1
   Reduced thioredoxin + UDP => dUDP + H2O + Oxidized thioredoxin  (cytosol)
   Genes: 0000000.0.peg.2243 [g508] and 0000000.0.peg.2244 [g509]

55. ribonucleoside-triphosphate reductase (ATP), EC 1.17.4.2
   ATP + Reduced thioredoxin => dATP + H2O + Oxidized thioredoxin  (cytosol)
   Genes: 0000000.0.peg.481 [g510] or 0000000.0.peg.513 [g511]

56. ribonucleoside-triphosphate reductase (GTP), EC 1.17.4.2
   GTP + Reduced thioredoxin => dGTP + H2O + Oxidized thioredoxin  (cytosol)
   Genes: 0000000.0.peg.481 [g510] or 0000000.0.peg.513 [g511]

57. dTMP kinase, EC 1.4.3.3
   ATP + dTMP => ADP + dTDP  (cytosol)
   Genes: 0000000.0.peg.2355 [g221]

58. nucleoside-diphosphate kinase (ATP:dTDP), EC 3.6.1.6
   ATP + dTDP <=> ADP + dTTP  (cytosol)

59. 5'-nucleotidase (dTMP), EC 3.1.3.5
   dTMP + H2O => phosphate + Thymidine  (cytosol)

60. thymidine kinase (ATP:thymidine), EC 2.7.1.145, 2.7.1.21
   ATP + Thymidine => ADP + dTMP + H+  (cytosol)
   Genes: 0000000.0.peg.1752 [g222]

Genes: 445973.7.peg.113, 0000000.0.peg.1925, 0000000.0.peg.2118, 0000000.0.peg.1063, 0000000.0.peg.1513, 0000000.0.peg.1221, 0000000.0.peg.260, 0000000.0.peg.1777, 0000000.0.peg.2249, 0000000.0.peg.1342, 0000000.0.peg.2355, 0000000.0.peg.1752, 0000000.0.peg.1744, 0000000.0.peg.595, 0000000.0.peg.2554, 0000000.0.peg.2302, 0000000.0.peg.2707, 0000000.0.peg.312, 0000000.0.peg.1367, 0000000.0.peg.2294, 0000000.0.peg.2243, 0000000.0.peg.2244, 0000000.0.peg.481, 0000000.0.peg.513, 445973.7.peg.1441, 0000000.0.peg.1360, 0000000.0.peg.2407, 0000000.0.peg.1986

Subsystem: Nucleotide Salvage Pathway